# Microbial metabolism in diverse environments - Fusobacterium nucleatum subsp. nucleatum ATCC 25586
KEGG pathway fnu01120
Organism: Fusobacterium nucleatum subsp. nucleatum ATCC 25586 (Prokaryotes > Bacteria > Fusobacteriota > Fusobacterium)
Projected from a reference pathway through KEGG orthologs, so not all of it need apply to this organism.
Class: Pathway map

Phosphate acetyltransferase-acetate kinase pathway, acetyl-CoA => acetate (module M00579, complete in this genome)
Step 1: Acetyl-CoA <=> Acetyl phosphate. Acetyl-CoA + Orthophosphate <=> CoA + Acetyl phosphate (R00230, EC 2.3.1.8). Catalysed by phosphate acetyltransferase: FN1172.
Step 2: Acetyl phosphate <=> Acetate. ATP + Acetate <=> ADP + Acetyl phosphate (R00315, EC 2.7.2.1). Catalysed by acetate kinase: FN1171.

Reductive pentose phosphate cycle (Calvin cycle) (module M00165, partly present)
Step 1: CO2 + D-Ribulose 1,5-bisphosphate <=> 3-Phospho-D-glycerate. Reaction R00024. No gene is listed for this step.
Step 2: 3-Phospho-D-glycerate <=> 3-Phospho-D-glyceroyl phosphate. ATP + 3-Phospho-D-glycerate <=> ADP + 3-Phospho-D-glyceroyl phosphate (R01512, EC 2.7.2.3). Catalysed by phosphoglycerate kinase: FN0654.
Step 3: 3-Phospho-D-glyceroyl phosphate <=> D-Glyceraldehyde 3-phosphate. D-Glyceraldehyde 3-phosphate + Orthophosphate + NAD+ <=> 3-Phospho-D-glyceroyl phosphate + NADH + H+ (R01061, EC 1.2.1.12). Catalysed by glyceraldehyde 3-phosphate dehydrogenase (phosphorylating): FN0652.
Step 4: D-Glyceraldehyde 3-phosphate <=> Glycerone phosphate (R01015, EC 5.3.1.1). Catalysed by triosephosphate isomerase (TIM): FN1366.
Step 5: D-Glyceraldehyde 3-phosphate + Glycerone phosphate <=> D-Fructose 1,6-bisphosphate. D-Fructose 1,6-bisphosphate <=> Glycerone phosphate + D-Glyceraldehyde 3-phosphate (R01068, EC 4.1.2.13). Catalysed by fructose-bisphosphate aldolase, class I: FN0322.
Step 6: D-Fructose 1,6-bisphosphate <=> D-Fructose 6-phosphate. D-Fructose 1,6-bisphosphate + H2O <=> D-Fructose 6-phosphate + Orthophosphate (R00762, EC 3.1.3.11). Catalysed by fructose-1,6-bisphosphatase II: FN1159; fructose-1,6-bisphosphatase III: FN0798.
Step 7: D-Fructose 6-phosphate + D-Glyceraldehyde 3-phosphate <=> D-Erythrose 4-phosphate + D-Xylulose 5-phosphate (R01067, EC 2.2.1.1). Catalysed by transketolase: FN0294, FN0295.
Step 8: D-Erythrose 4-phosphate + Glycerone phosphate <=> Sedoheptulose 1,7-bisphosphate. Sedoheptulose 1,7-bisphosphate <=> Glycerone phosphate + D-Erythrose 4-phosphate (R01829, EC 4.1.2.13). Catalysed by fructose-bisphosphate aldolase, class I: FN0322.
Step 9: From the product of step 7: D-Erythrose 4-phosphate + D-Fructose 6-phosphate <=> Sedoheptulose 7-phosphate + D-Glyceraldehyde 3-phosphate. Reaction R08575. No gene is listed for this step.
Step 10: From the product of step 8: Sedoheptulose 1,7-bisphosphate <=> Sedoheptulose 7-phosphate. Reaction R01845. No gene is listed for this step.
Step 11: Sedoheptulose 7-phosphate + D-Glyceraldehyde 3-phosphate <=> D-Ribose 5-phosphate + D-Xylulose 5-phosphate (R01641, EC 2.2.1.1). Catalysed by transketolase: FN0294, FN0295.
Step 12: D-Ribose 5-phosphate <=> D-Ribulose 5-phosphate (R01056, EC 5.3.1.6). Catalysed by ribose 5-phosphate isomerase B: FN1874.
Step 13: From the product of step 11: D-Xylulose 5-phosphate <=> D-Ribulose 5-phosphate. D-Ribulose 5-phosphate <=> D-Xylulose 5-phosphate (R01529, EC 5.1.3.1). Catalysed by ribulose-phosphate 3-epimerase: FN0680.
Step 14: D-Ribulose 5-phosphate <=> D-Ribulose 1,5-bisphosphate. Reaction R01523. No gene is listed for this step.

Pentose phosphate pathway (Pentose phosphate cycle) (module M00004, partly present)
Step 1: beta-D-Glucose 6-phosphate <=> D-Glucono-1,5-lactone 6-phosphate. Reaction R02736 or R10907. No gene is listed for this step.
Step 2: D-Glucono-1,5-lactone 6-phosphate <=> 6-Phospho-D-gluconate. Reaction R02035. No gene is listed for this step.
Step 3: 6-Phospho-D-gluconate <=> D-Ribulose 5-phosphate. Reaction R01528 or R10221. No gene is listed for this step.
Step 4: D-Ribulose 5-phosphate <=> D-Xylulose 5-phosphate. Reaction R01529 (FN0680), as in step 13 of module M00165.
Step 5: From the product of step 3: D-Ribulose 5-phosphate <=> D-Ribose 5-phosphate. Reaction R01056 (FN1874), as in step 12 of module M00165.
Step 6: D-Ribose 5-phosphate + D-Xylulose 5-phosphate <=> Sedoheptulose 7-phosphate + D-Glyceraldehyde 3-phosphate. Reaction R01641 (FN0294, FN0295), as in step 11 of module M00165.
Step 7: Sedoheptulose 7-phosphate + D-Glyceraldehyde 3-phosphate <=> D-Erythrose 4-phosphate + D-Fructose 6-phosphate. Reaction R08575. No gene is listed for this step.
Step 8: D-Erythrose 4-phosphate + D-Xylulose 5-phosphate <=> D-Fructose 6-phosphate + D-Glyceraldehyde 3-phosphate. Reaction R01067 (FN0294, FN0295), as in step 7 of module M00165.
Step 9: D-Fructose 6-phosphate <=> alpha-D-Glucose 6-phosphate. alpha-D-Glucose 6-phosphate <=> D-Fructose 6-phosphate (R13199, EC 5.3.1.9). Catalysed by glucose-6-phosphate isomerase: FN2054.
Step 10: alpha-D-Glucose 6-phosphate <=> beta-D-Glucose 6-phosphate (R02739, EC 5.3.1.9). Catalysed by glucose-6-phosphate isomerase: FN2054.

Further reactions
Acetyl-CoA <=> Malonyl-CoA. ATP + Acetyl-CoA + HCO3- <=> ADP + Orthophosphate + Malonyl-CoA (R00742, EC 6.4.1.2). Catalysed by acetyl-CoA carboxylase carboxyl transferase subunit alpha: FN0409; acetyl-CoA carboxylase carboxyl transferase subunit beta: FN0408.
Acetoacetyl-CoA <=> Acetyl-CoA. 2 Acetyl-CoA <=> CoA + Acetoacetyl-CoA (R00238, EC 2.3.1.9). Catalysed by acetyl-CoA C-acetyltransferase: FN0495.
Acetaldehyde <=> Acetyl-CoA. Acetaldehyde + CoA + NAD+ <=> Acetyl-CoA + NADH + H+ (R00228, EC 1.2.1.10). Catalysed by acetaldehyde dehydrogenase (acetylating): FN0084.
Acetyl-CoA <=> Pyruvate. 2 Reduced ferredoxin + Acetyl-CoA + CO2 + 2 H+ <=> 2 Oxidized ferredoxin + Pyruvate + CoA (R01196, EC 1.2.7.1). Catalysed by pyruvate-ferredoxin/flavodoxin oxidoreductase: FN1170, FN1421.
Acetyl-CoA <=> Pyruvate. Pyruvate + CoA + Oxidized flavodoxin <=> Acetyl-CoA + CO2 + Reduced flavodoxin (R10866, EC 1.2.8.1). Catalysed by pyruvate-ferredoxin/flavodoxin oxidoreductase: FN1170, FN1421.
Pyruvate <=> Phosphoenolpyruvate. ATP + Pyruvate + Orthophosphate <=> AMP + Phosphoenolpyruvate + Diphosphate (R00206, EC 2.7.9.1). Catalysed by pyruvate, orthophosphate dikinase: FN0796.
(R)-3-Hydroxybutanoyl-CoA <=> Crotonoyl-CoA. (R)-3-Hydroxybutanoyl-CoA <=> Crotonoyl-CoA + H2O (R03027, EC 4.2.1.55). Catalysed by 3-hydroxybutyryl-CoA dehydratase: FN0816.
L-Glutamate <=> L-threo-3-Methylaspartate. L-threo-3-Methylaspartate <=> L-Glutamate (R00262, EC 5.4.99.1). Catalysed by methylaspartate mutase sigma subunit: FN1853; methylaspartate mutase epsilon subunit: FN1855.
2-Phospho-D-glycerate <=> Phosphoenolpyruvate. 2-Phospho-D-glycerate <=> Phosphoenolpyruvate + H2O (R00658, EC 4.2.1.11). Catalysed by enolase 1/2/3: FN1764.
(3S)-3-Hydroxyadipyl-CoA <=> 3-Oxoadipyl-CoA. (3S)-3-Hydroxyadipyl-CoA + NAD+ <=> 3-Oxoadipyl-CoA + NADH + H+ (R06941, EC 1.1.1.157). Catalysed by 3-hydroxybutyryl-CoA dehydrogenase: FN1019.
Formate + Tetrahydrofolate <=> 10-Formyltetrahydrofolate. Tetrahydrofolate + Formate + ATP <=> ADP + Orthophosphate + 10-Formyltetrahydrofolate (R00943, EC 6.3.4.3). Catalysed by formate--tetrahydrofolate ligase: FN2082.
10-Formyltetrahydrofolate <=> 5,10-Methenyltetrahydrofolate. 5,10-Methenyltetrahydrofolate + H2O <=> 10-Formyltetrahydrofolate + H+ (R01655, EC 3.5.4.9). Catalysed by methylenetetrahydrofolate dehydrogenase (NADP+) / methenyltetrahydrofolate cyclohydrolase: FN1488.
5,10-Methenyltetrahydrofolate <=> 5,10-Methylenetetrahydrofolate. 5,10-Methylenetetrahydrofolate + NADP+ <=> 5,10-Methenyltetrahydrofolate + NADPH (R01220, EC 1.5.1.5). Catalysed by methylenetetrahydrofolate dehydrogenase (NADP+) / methenyltetrahydrofolate cyclohydrolase: FN1488.
D-Fructose 6-phosphate <=> D-Fructose 1,6-bisphosphate. ATP + D-Fructose 6-phosphate <=> ADP + D-Fructose 1,6-bisphosphate (R00756, EC 2.7.1.11). Catalysed by 6-phosphofructokinase 1: FN0410.
Oxaloacetate <=> Phosphoenolpyruvate. ATP + Oxaloacetate <=> ADP + Phosphoenolpyruvate + CO2 (R00341, EC 4.1.1.49). Catalysed by phosphoenolpyruvate carboxykinase (ATP): FN1120.
3'-Phosphoadenylyl sulfate <=> Sulfite. Thioredoxin + 3'-Phosphoadenylyl sulfate <=> Thioredoxin disulfide + Sulfite + Adenosine 3',5'-bisphosphate (R02021, EC 1.8.4.8). Catalysed by phosphoadenosine phosphosulfate reductase: FN0444.
Acetaldehyde <=> Acetate. Acetaldehyde + NAD+ + H2O <=> Acetate + NADH + H+ (R00710, EC 1.2.1.3). Catalysed by aldehyde dehydrogenase (NAD+): FN0454.
Acetylene <=> Ethylene. Acetylene + Reduced ferredoxin + 2 H+ + ATP + H2O <=> Ethylene + Oxidized ferredoxin + ADP + Orthophosphate (R05496, EC 1.18.6.1). Catalysed by nitrogenase iron protein NifH: FN0303.
Pyruvate <=> Phosphoenolpyruvate. ATP + Pyruvate <=> ADP + Phosphoenolpyruvate (R00200, EC 2.7.1.40). Catalysed by pyruvate kinase: FN1765.
Pyruvate <=> Acetyl-CoA. Acetyl-CoA + Formate <=> CoA + Pyruvate (R00212, EC 2.3.1.54). Catalysed by formate C-acetyltransferase: FN0262.
(S)-3-Hydroxybutanoyl-CoA <=> Acetoacetyl-CoA. (S)-3-Hydroxybutanoyl-CoA + NADP+ <=> Acetoacetyl-CoA + NADPH + H+ (R01976, EC 1.1.1.157). Catalysed by 3-hydroxybutyryl-CoA dehydrogenase: FN1019.
L-Glutamate <=> 2-Oxoglutarate. L-Glutamate + NAD+ + H2O <=> 2-Oxoglutarate + Ammonia + NADH + H+ (R00243, EC 1.4.1.2). Catalysed by glutamate dehydrogenase: FN0488.
L-Glutamate <=> L-Glutamyl-tRNA(Glu). tRNA(Glu) + L-Glutamate + ATP <=> L-Glutamyl-tRNA(Glu) + Diphosphate + AMP (R05578, EC 6.1.1.17). Catalysed by glutamyl-tRNA synthetase: FN1340.
L-Glutamyl-tRNA(Glu) <=> (S)-4-Amino-5-oxopentanoate. L-Glutamyl-tRNA(Glu) + NADPH + H+ <=> (S)-4-Amino-5-oxopentanoate + tRNA(Glu) + NADP+ (R04109, EC 1.2.1.70). Catalysed by glutamyl-tRNA reductase: FN0646.
(S)-4-Amino-5-oxopentanoate <=> 5-Aminolevulinate. 5-Aminolevulinate <=> (S)-4-Amino-5-oxopentanoate (R02272, EC 5.4.3.8). Catalysed by glutamate-1-semialdehyde 2,1-aminomutase: FN0540.
5-Aminolevulinate <=> Porphobilinogen. 2 5-Aminolevulinate <=> Porphobilinogen + 2 H2O (R00036, EC 4.2.1.24). Catalysed by porphobilinogen synthase: FN0460.
Porphobilinogen <=> Hydroxymethylbilane. 4 Porphobilinogen + H2O <=> Hydroxymethylbilane + 4 Ammonia (R00084, EC 2.5.1.61). Catalysed by hydroxymethylbilane synthase: FN0645.
Hydroxymethylbilane <=> Uroporphyrinogen III. Hydroxymethylbilane <=> Uroporphyrinogen III + H2O (R03165, EC 4.2.1.75). Catalysed by uroporphyrinogen III methyltransferase / synthase: FN0644.
Uroporphyrinogen III <=> Precorrin 2. 2 S-Adenosyl-L-methionine + Uroporphyrinogen III <=> 2 S-Adenosyl-L-homocysteine + Precorrin 2 (R03194, EC 2.1.1.107). Catalysed by uroporphyrinogen III methyltransferase / synthase: FN0644.
3-Phospho-D-glycerate <=> 3-Phosphonooxypyruvate. 3-Phospho-D-glycerate + NAD+ <=> 3-Phosphonooxypyruvate + NADH + H+ (R01513, EC 1.1.1.95). Catalysed by D-3-phosphoglycerate dehydrogenase / 2-oxoglutarate reductase: D-3-phosphoglycerate dehydrogenase (FN0965).
D-Ribose 5-phosphate <=> 5-Phospho-alpha-D-ribose 1-diphosphate. ATP + D-Ribose 5-phosphate <=> AMP + 5-Phospho-alpha-D-ribose 1-diphosphate (R01049, EC 2.7.6.1). Catalysed by ribose-phosphate pyrophosphokinase: FN1992.
Glutaconyl-1-CoA <=> Crotonoyl-CoA. Glutaconyl-1-CoA <=> Crotonoyl-CoA + CO2 (R03028, EC 7.2.4.5). Catalysed by glutaconyl-CoA decarboxylase subunit alpha: FN0204; carboxybiotin decarboxylase: FN0201; glutaconyl-CoA/methylmalonyl-CoA decarboxylase subunit gamma: FN0200; glutaconyl-CoA/methylmalonyl-CoA decarboxylase subunit delta: FN0199.
Hydrogen sulfide + O-Acetyl-L-serine <=> Acetate + L-Cysteine. O-Acetyl-L-serine + Hydrogen sulfide <=> L-Cysteine + Acetate (R00897, EC 2.5.1.47). Catalysed by cysteine synthase: FN1055, FN1220.
2-Phospho-D-glycerate <=> 3-Phospho-D-glycerate (R01518, EC 5.4.2.11). Catalysed by 2,3-bisphosphoglycerate-dependent phosphoglycerate mutase: phosphoglycerate mutase (FN0729), phosphoglycerate mutase (FN0730); 2,3-bisphosphoglycerate-dependent phosphoglycerate mutase: phosphoglycerate mutase (FN0808).
alpha-D-Glucose 6-phosphate <=> beta-D-Fructose 6-phosphate (R02740, EC 5.3.1.9). Catalysed by glucose-6-phosphate isomerase: FN2054.
Acrylic acid <=> Propenoyl-CoA. Acetyl-CoA + Acrylic acid <=> Acetate + Propenoyl-CoA (R05509, EC 2.8.3.12). Catalysed by glutaconate CoA-transferase, subunit A: FN0202; glutaconate CoA-transferase, subunit B: FN0203.
3'-Phosphoadenylyl sulfate <=> Adenylyl sulfate. 3'-Phosphoadenylyl sulfate + H2O <=> Adenylyl sulfate + Orthophosphate (R00508, EC 3.1.3.7). Catalysed by bifunctional oligoribonuclease and PAP phosphatase NrnA: FN1011.
O-Succinyl-L-homoserine + Hydrogen sulfide <=> L-Homocysteine + Succinate (R01288, EC 2.5.1.48). Catalysed by cystathionine gamma-synthase: FN1745.
Hydrogen sulfide <=> Sulfur. Hydrogen sulfide + NAD+ <=> Sulfur + NADH + H+ (R10419, EC 1.8.1.18). Catalysed by CoA-dependent NAD(P)H sulfur oxidoreductase: FN1088.
Hydrogen sulfide <=> Sulfur. Hydrogen sulfide + NADP+ <=> Sulfur + NADPH + H+ (R10438, EC 1.8.1.18). Catalysed by CoA-dependent NAD(P)H sulfur oxidoreductase: FN1088.
Nitrogen <=> Ammonia. 16 ATP + Nitrogen + 8 Reduced ferredoxin + 8 H+ + 16 H2O <=> 16 Orthophosphate + 16 ADP + 8 Oxidized ferredoxin + 2 Ammonia + Hydrogen (R05185, EC 1.18.6.1). Catalysed by nitrogenase iron protein NifH: FN0303.
D-Glucose 1-phosphate <=> UDP-glucose. UTP + D-Glucose 1-phosphate <=> Diphosphate + UDP-glucose (R00289, EC 2.7.7.9). Catalysed by UTP--glucose-1-phosphate uridylyltransferase: FN1266.
(R)-Lactate <=> Pyruvate. (R)-Lactate + NAD+ <=> Pyruvate + NADH + H+ (R00704, EC 1.1.1.28). Catalysed by D-lactate dehydrogenase: FN0511.
D-Fructose 1-phosphate <=> Glycerone phosphate. D-Fructose 1-phosphate <=> Glycerone phosphate + D-Glyceraldehyde (R02568, EC 4.1.2.13). Catalysed by fructose-bisphosphate aldolase, class I: FN0322.
alpha-D-Glucose <=> beta-D-Glucose (R01602, EC 5.1.3.3). Catalysed by aldose 1-epimerase: FN1707.
beta-D-Glucose <=> beta-D-Glucose 6-phosphate. ATP + beta-D-Glucose <=> ADP + beta-D-Glucose 6-phosphate (R01600, EC 2.7.1.2). Catalysed by glucokinase: FN1164.
alpha-D-Glucose <=> alpha-D-Glucose 6-phosphate. ATP + alpha-D-Glucose <=> ADP + alpha-D-Glucose 6-phosphate (R01786, EC 2.7.1.2). Catalysed by glucokinase: FN1164.
D-Glucose 1-phosphate <=> alpha-D-Glucose 6-phosphate (R00959, EC 5.4.2.2). Catalysed by phosphoglucomutase: FN0559.
Butanal <=> Butanoyl-CoA. Butanal + CoA + NAD+ <=> Butanoyl-CoA + NADH + H+ (R01172, EC 1.2.1.10). Catalysed by acetaldehyde dehydrogenase (acetylating): FN0084.
Butanoyl-CoA <=> Crotonoyl-CoA. Butanoyl-CoA + FAD <=> FADH2 + Crotonoyl-CoA (R01175, EC 1.3.8.1). Catalysed by butyryl-CoA dehydrogenase: FN0783, FN1424, FN1535.
L-Homoserine <=> O-Phospho-L-homoserine. ATP + L-Homoserine <=> ADP + O-Phospho-L-homoserine (R01771, EC 2.7.1.39). Catalysed by homoserine kinase type II: homoserine kinase (FN0922).
L-Threonine <=> Glycine. L-Threonine <=> Glycine + Acetaldehyde (R00751, EC 4.1.2.48). Catalysed by threonine aldolase: low-specificity threonine aldolase (FN0810).
(S)-Lactate <=> Pyruvate. (S)-Lactate + NAD+ <=> Pyruvate + NADH + H+ (R00703, EC 1.1.1.27). Catalysed by L-lactate dehydrogenase: FN1169.
N-Succinyl-LL-2,6-diaminoheptanedioate <=> LL-2,6-Diaminoheptanedioate. N-Succinyl-LL-2,6-diaminoheptanedioate + H2O <=> Succinate + LL-2,6-Diaminoheptanedioate (R02734, EC 3.5.1.18). Catalysed by succinyl-diaminopimelate desuccinylase: FN0278.
L-Fuculose 1-phosphate <=> (S)-Lactaldehyde + Glycerone phosphate. L-Fuculose 1-phosphate <=> Glycerone phosphate + (S)-Lactaldehyde (R02262, EC 4.1.2.17). Catalysed by L-fuculose-phosphate aldolase: FN1417.
D-Fructose <=> D-Fructose 1-phosphate. Protein N(pi)-phospho-L-histidine + D-Fructose <=> Protein histidine + D-Fructose 1-phosphate (R03232, EC 2.7.1.202). Catalysed by fructose PTS system EIIA component: PTS system (FN1441), PTS system (FN1491).
D-Allose 6-phosphate <=> D-Allulose 6-phosphate (R09030, EC 5.3.1.6). Catalysed by ribose 5-phosphate isomerase B: FN1874.
Chloroacetaldehyde <=> Chloroacetic acid. Chloroacetaldehyde + NAD+ + H2O <=> Chloroacetic acid + NADH + H+ (R05286, EC 1.2.1.3). Catalysed by aldehyde dehydrogenase (NAD+): FN0454.
trans-3-Chloroallyl aldehyde <=> trans-3-Chloroacrylic acid. trans-3-Chloroallyl aldehyde + H2O <=> trans-3-Chloroacrylic acid + 2 H+ (R05237, EC 1.2.1.3). Catalysed by aldehyde dehydrogenase (NAD+): FN0454.
cis-3-Chloroallyl aldehyde <=> cis-3-Chloroacrylic acid. cis-3-Chloroallyl aldehyde + H2O <=> cis-3-Chloroacrylic acid + 2 H+ (R05238, EC 1.2.1.3). Catalysed by aldehyde dehydrogenase (NAD+): FN0454.
Lactoyl-CoA <=> (S)-Lactate. Lactoyl-CoA + Acetate <=> (S)-Lactate + Acetyl-CoA (R05508, EC 2.8.3.1). Catalysed by propionate CoA-transferase: FN0814.
3-Hydroxy-5-oxohexanoate <=> 3-Hydroxy-5-oxohexanoyl-CoA. 3-Hydroxy-5-oxohexanoate + Acetyl-CoA <=> 3-Hydroxy-5-oxohexanoyl-CoA + Acetate (R07832, EC 2.8.3.8). Catalysed by acetate CoA/acetoacetate CoA-transferase alpha subunit: FN0272, FN1857; acetate CoA/acetoacetate CoA-transferase beta subunit: FN0273, FN1856.

Modules complete in this genome
Phosphate acetyltransferase-acetate kinase pathway, acetyl-CoA => acetate (M00579)
Sulfur reduction, sulfur => sulfide (M00986)

Related pathways
Glycolysis / Gluconeogenesis; Citrate cycle (TCA cycle); Pentose phosphate pathway; Fructose and mannose metabolism; Purine metabolism; Glycine, serine and threonine metabolism; Lysine biosynthesis; Lysine degradation; Tyrosine metabolism; Phenylalanine metabolism; Benzoate degradation; Pyruvate metabolism; Chloroalkane and chloroalkene degradation; Glyoxylate and dicarboxylate metabolism; Styrene degradation; Methane metabolism; Carbon fixation by Calvin cycle; Other carbon fixation pathways; Nicotinate and nicotinamide metabolism; Nitrogen metabolism; Sulfur metabolism
